Pathway: Carbon fixation in photosynthetic organisms - Burkholderia sp. MS455
KEGG pathway buv00710
Organism: Burkholderia sp. MS455 (Prokaryotes > Bacteria > Betaproteobacteria > Burkholderia)
Projected from a reference pathway through KEGG orthologs, so not all of it need apply to this organism.
Only part of this genome's gene assignments is listed here.
Class: Metabolism > Energy metabolism

Reactions
* 3-Phospho-D-glycerate => 3-Phospho-D-glyceroyl phosphate. ATP + 3-Phospho-D-glycerate <=> ADP + 3-Phospho-D-glyceroyl phosphate (R01512, EC 2.7.2.3). Catalysed by phosphoglycerate kinase: FPJ27_33670.
* 3-Phospho-D-glyceroyl phosphate => D-Glyceraldehyde 3-phosphate. D-Glyceraldehyde 3-phosphate + Orthophosphate + NAD+ <=> 3-Phospho-D-glyceroyl phosphate + NADH + H+ (R01061, EC 1.2.1.12). Catalysed by glyceraldehyde 3-phosphate dehydrogenase (phosphorylating): gap (FPJ27_22715).
* D-Fructose 1,6-bisphosphate => D-Fructose 6-phosphate. D-Fructose 1,6-bisphosphate + H2O <=> D-Fructose 6-phosphate + Orthophosphate (R00762, EC 3.1.3.11). Catalysed by fructose-1,6-bisphosphatase I: FPJ27_24535.
* D-Erythrose 4-phosphate + D-Fructose 6-phosphate => Sedoheptulose 7-phosphate + D-Glyceraldehyde 3-phosphate. Sedoheptulose 7-phosphate + D-Glyceraldehyde 3-phosphate <=> D-Erythrose 4-phosphate + D-Fructose 6-phosphate (R08575, EC 2.2.1.2). Catalysed by transaldolase: tal (FPJ27_32120).
* D-Ribose 5-phosphate <=> D-Ribulose 5-phosphate (R01056, EC 5.3.1.6). Catalysed by ribose 5-phosphate isomerase A: rpiA (FPJ27_27635).
